bin62.mdl (vicru93/Community-scale-metabolic-modelling-in-AD): Glycerophospholipid metabolism
Organism: an organism or community that the file does not name
66 reactions and 12 genes.
The model file names no subsystems; reactions are grouped by the subsystem or pathway that their identifiers have in BiGG, VMH, KEGG or MetaCyc, so a group may be only a fragment of its pathway.

1. Lysophospholipase L1 (2-acylglycerophosphoethanolamine, n-C16:1) (periplasm) (rxn08807_c0), EC 3.1.1.5
   H2O + 1-Acyl-sn-glycero-3-phosphoethanolamine hexadec-9-enoyl <-> H+ + Glycerophosphoethanolamine + hexadecenoate  (cytosol)
   Genes: bin62.fa_assembly.RAST.CDS.1282

2. Lysophospholipase L2 (2-acylglycerophosphoethanolamine, n-C12:0) (rxn08838_c0), EC 3.1.1.5
   H2O + 2-Acyl-sn-glycero-3-phosphoethanolamine dodecanoyl <-> H+ + Glycerophosphoethanolamine + ddca  (cytosol)
   Genes: bin62.fa_assembly.RAST.CDS.1282

3. Lysophospholipase L1 (2-acylglycerophosphoethanolamine, n-C18:1) (periplasm) (rxn08809_c0), EC 3.1.1.5
   H2O + L-2-Lysophosphatidylethanolamine <-> H+ + Glycerophosphoethanolamine + octadecenoate  (cytosol)
   Genes: bin62.fa_assembly.RAST.CDS.1282

4. Lysophospholipase L2 (2-acylglycerophosphoethanolamine, n-C16:0) (rxn08841_c0), EC 3.1.1.5
   H2O + 2-Acyl-sn-glycero-3-phosphoethanolamine (n-C16:0) <-> H+ + Palmitate + Glycerophosphoethanolamine  (cytosol)
   Genes: bin62.fa_assembly.RAST.CDS.1282

5. Lysophospholipase L1 (2-acylglycerophosphotidate, n-C16:0) (periplasm) (rxn08799_c0), EC 3.1.1.5
   H2O + 1-hexadecanoyl-sn-glycerol 3-phosphate <-> 2 H+ + Glycerol-3-phosphate + Palmitate  (cytosol)
   Genes: bin62.fa_assembly.RAST.CDS.1282

6. Lysophospholipase L2 (2-acylglycerophosphotidate, n-C12:0) (rxn08817_c0), EC 3.1.1.5
   H2O + 2-dodecanoyl-sn-glycerol 3-phosphate <-> 2 H+ + Glycerol-3-phosphate + ddca  (cytosol)
   Genes: bin62.fa_assembly.RAST.CDS.1282

7. Lysophospholipase L1 (2-acylglycerophosphotidate, n-C12:0) (periplasm) (rxn08796_c0), EC 3.1.1.5
   H2O + 1-dodecanoyl-sn-glycerol 3-phosphate <-> H+ + Glycerol-3-phosphate + ddca  (cytosol)
   Genes: bin62.fa_assembly.RAST.CDS.1282

8. Lysophospholipase L2 (2-acylglycerophosphotidate, n-C18:1) (rxn08823_c0), EC 3.1.1.5
   H2O + 2-octadec-11-enoyl-sn-glycerol 3-phosphate <-> 2 H+ + Glycerol-3-phosphate + octadecenoate  (cytosol)
   Genes: bin62.fa_assembly.RAST.CDS.1282

9. Lysophospholipase L1 (2-acylglycerophosphotidate, n-C18:1) (periplasm) (rxn08802_c0), EC 3.1.1.5
   H2O + 1-octadec-11-enoyl-sn-glycerol 3-phosphate <-> 2 H+ + Glycerol-3-phosphate + octadecenoate  (cytosol)
   Genes: bin62.fa_assembly.RAST.CDS.1282

10. sn-Glycerol-3-phosphate:NADP+ 2-oxidoreductase (rxn00612_c0), EC 1.1.1.94
   NADP + Glycerol-3-phosphate <-> NADPH + H+ + Glycerone-phosphate  (cytosol)
   Genes: bin62.fa_assembly.RAST.CDS.2072_mRNA and bin62.fa_assembly.RAST.CDS.1683_mRNA and bin62.fa_assembly.RAST.CDS.2072 and bin62.fa_assembly.RAST.CDS.1683

11. sn-Glycerol-3-phosphate:NAD+ 2-oxidoreductase (rxn00611_c0), EC 1.1.1.94, 1.1.1.8
   NAD + Glycerol-3-phosphate <-> NADH + H+ + Glycerone-phosphate  (cytosol)
   Genes: bin62.fa_assembly.RAST.CDS.2072_mRNA and bin62.fa_assembly.RAST.CDS.1683_mRNA and bin62.fa_assembly.RAST.CDS.2072 and bin62.fa_assembly.RAST.CDS.1683

12. Lysophospholipase L2 (2-acylglycerophosphotidate, n-C18:0) (rxn08822_c0), EC 3.1.1.5
   H2O + 2-octadecanoyl-sn-glycerol 3-phosphate <-> 2 H+ + Glycerol-3-phosphate + ocdca  (cytosol)
   Genes: bin62.fa_assembly.RAST.CDS.1282

13. Lysophospholipase L1 (2-acylglycerophosphotidate, n-C18:0) (periplasm) (rxn08801_c0), EC 3.1.1.5
   H2O + 1-octadecanoyl-sn-glycerol 3-phosphate <-> H+ + Glycerol-3-phosphate + ocdca  (cytosol)
   Genes: bin62.fa_assembly.RAST.CDS.1282

14. Lysophospholipase L2 (2-acylglycerophosphotidate, n-C16:1) (rxn08821_c0), EC 3.1.1.5
   H2O + 2-hexadec-9-enoyl-sn-glycerol 3-phosphate <-> 2 H+ + Glycerol-3-phosphate + hexadecenoate  (cytosol)
   Genes: bin62.fa_assembly.RAST.CDS.1282

15. glycerol-3-phosphate acyltransferase (C12:0) (rxn08546_c0), EC 2.3.1.15
   Glycerol-3-phosphate + Dodecanoyl-ACP -> ACP + 1-dodecanoyl-sn-glycerol 3-phosphate  (cytosol)
   Genes: bin62.fa_assembly.RAST.CDS.152 and bin62.fa_assembly.RAST.CDS.1634 and bin62.fa_assembly.RAST.CDS.1634_mRNA and bin62.fa_assembly.RAST.CDS.152_mRNA

16. 1-tetradecanoyl-sn-glycerol 3-phosphate O-acyltransferase (n-C12:0) (rxn08083_c0), EC 2.3.1.51
   H+ + Dodecanoyl-ACP + 1-dodecanoyl-sn-glycerol 3-phosphate -> ACP + 1,2-didodecanoyl-sn-glycerol 3-phosphate  (cytosol)
   Genes: bin62.fa_assembly.RAST.CDS.1567

17. CDP-diacylglycerol synthetase (n-C12:0) (rxn08306_c0), EC 2.7.7.41
   CTP + 1,2-didodecanoyl-sn-glycerol 3-phosphate -> PPi + H+ + CDP-1,2-didodecanoylglycerol  (cytosol)
   Genes: bin62.fa_assembly.RAST.CDS.1941_mRNA and bin62.fa_assembly.RAST.CDS.1941

18. Lysophospholipase L2 (2-acylglycerophosphotidate, n-C16:0) (rxn08820_c0), EC 3.1.1.5
   H2O + 2-hexadecanoyl-sn-glycerol 3-phosphate <-> 2 H+ + Glycerol-3-phosphate + Palmitate  (cytosol)
   Genes: bin62.fa_assembly.RAST.CDS.1282

19. Lysophospholipase L2 (2-acylglycerophosphotidate, n-C14:0) (rxn08818_c0), EC 3.1.1.5
   H2O + 2-tetradecanoyl-sn-glycerol 3-phosphate <-> 2 H+ + Glycerol-3-phosphate + Myristic acid  (cytosol)
   Genes: bin62.fa_assembly.RAST.CDS.1282

20. glycerol-3-phosphate acyltransferase (C14:1) (rxn08548_c0), EC 2.3.1.15
   2 H+ + Glycerol-3-phosphate + Tetradecenoyl-ACP -> ACP + 1-tetradec-7-enoyl-sn-glycerol 3-phosphate  (cytosol)
   Genes: bin62.fa_assembly.RAST.CDS.152 and bin62.fa_assembly.RAST.CDS.1634 and bin62.fa_assembly.RAST.CDS.1634_mRNA and bin62.fa_assembly.RAST.CDS.152_mRNA

21. Lysophospholipase L1 (2-acylglycerophosphotidate, n-C14:1) (periplasm) (rxn08798_c0), EC 3.1.1.5
   H2O + 1-tetradec-7-enoyl-sn-glycerol 3-phosphate -> 2 H+ + Glycerol-3-phosphate + tetradecenoate  (cytosol)
   Genes: bin62.fa_assembly.RAST.CDS.1282

22. glycerol-3-phosphate acyltransferase (C16:0) (rxn08549_c0), EC 2.3.1.15
   2 H+ + Glycerol-3-phosphate + Palmitoyl-ACP -> ACP + 1-hexadecanoyl-sn-glycerol 3-phosphate  (cytosol)
   Genes: bin62.fa_assembly.RAST.CDS.152 and bin62.fa_assembly.RAST.CDS.1634 and bin62.fa_assembly.RAST.CDS.1634_mRNA and bin62.fa_assembly.RAST.CDS.152_mRNA

23. 1-hexadecanoyl-sn-glycerol 3-phosphate O-acyltransferase (n-C16:0) (rxn08086_c0), EC 2.3.1.51
   H+ + Palmitoyl-ACP + 1-hexadecanoyl-sn-glycerol 3-phosphate -> ACP + 1,2-dihexadecanoyl-sn-glycerol 3-phosphate  (cytosol)
   Genes: bin62.fa_assembly.RAST.CDS.1567

24. CDP-diacylglycerol synthetase (n-C16:0) (rxn08309_c0), EC 2.7.7.41
   CTP + 1,2-dihexadecanoyl-sn-glycerol 3-phosphate -> PPi + H+ + CDP-1,2-dihexadecanoylglycerol  (cytosol)
   Genes: bin62.fa_assembly.RAST.CDS.1941_mRNA and bin62.fa_assembly.RAST.CDS.1941

25. Lysophospholipase L1 (2-acylglycerophosphotidate, n-C16:1) (periplasm) (rxn08800_c0), EC 3.1.1.5
   H2O + 1-hexadec-9-enoyl-sn-glycerol 3-phosphate <-> 2 H+ + Glycerol-3-phosphate + hexadecenoate  (cytosol)
   Genes: bin62.fa_assembly.RAST.CDS.1282

26. Lysophospholipase L1 (2-acylglycerophosphotidate, n-C14:0) (periplasm) (rxn08797_c0), EC 3.1.1.5
   H2O + 1-tetradecanoyl-sn-glycerol 3-phosphate <-> H+ + Glycerol-3-phosphate + Myristic acid  (cytosol)
   Genes: bin62.fa_assembly.RAST.CDS.1282

27. Phosphatidylglycerol synthase (n-C18:0) (rxn09113_c0), EC 2.7.8.5
   Glycerol-3-phosphate + CDP-1,2-dioctadecanoylglycerol -> CMP + Phosphatidylglycerophosphate dioctadecanoyl  (cytosol)

28. phosphatidylglycerol phosphate phosphatase (n-C18:0) (rxn09106_c0), EC 3.1.3.27
   Phosphatidylglycerophosphate dioctadecanoyl + H2O -> Phosphate + H+ + Phosphatidylglycerol dioctadecanoyl  (cytosol)

29. Lysophospholipase L2 (2-acylglycerophosphoethanolamine, n-C14:0) (rxn08839_c0), EC 3.1.1.5
   H2O + 2-Acyl-sn-glycero-3-phosphoethanolamine tetradecanoyl <-> H+ + Glycerophosphoethanolamine + Myristic acid  (cytosol)
   Genes: bin62.fa_assembly.RAST.CDS.1282

30. Lysophospholipase L2 (2-acylglycerophosphoethanolamine, n-C18:1) (rxn08844_c0), EC 3.1.1.5
   H2O + 2-Acyl-sn-glycero-3-phosphoethanolamine octadec-11-enoyl <-> H+ + Glycerophosphoethanolamine + octadecenoate  (cytosol)
   Genes: bin62.fa_assembly.RAST.CDS.1282

31. Lysophospholipase L2 (2-acylglycerophosphoethanolamine, n-C18:0) (rxn08843_c0), EC 3.1.1.5
   H2O + 2-Acyl-sn-glycero-3-phosphoethanolamine (n-C18:0) <-> H+ + Glycerophosphoethanolamine + ocdca  (cytosol)
   Genes: bin62.fa_assembly.RAST.CDS.1282

32. Lysophospholipase L1 (2-acylglycerophosphoethanolamine, n-C14:0) (periplasm) (rxn08804_c0), EC 3.1.1.5
   H2O + 1-Acyl-sn-glycero-3-phosphoethanolamine tetradecanoyl <-> H+ + Glycerophosphoethanolamine + Myristic acid  (cytosol)
   Genes: bin62.fa_assembly.RAST.CDS.1282

33. Lysophospholipase L1 (2-acylglycerophosphoethanolamine, n-C12:0) (periplasm) (rxn08803_c0), EC 3.1.1.5
   H2O + 1-Acyl-sn-glycero-3-phosphoethanolamine dodecanoyl <-> H+ + Glycerophosphoethanolamine + ddca  (cytosol)
   Genes: bin62.fa_assembly.RAST.CDS.1282

34. Lysophospholipase L1 (2-acylglycerophosphoethanolamine, n-C16:0) (periplasm) (rxn08806_c0), EC 3.1.1.5
   H2O + 1-Acyl-sn-glycero-3-phosphoethanolamine hexadecanoyl <-> H+ + Palmitate + Glycerophosphoethanolamine  (cytosol)
   Genes: bin62.fa_assembly.RAST.CDS.1282

35. Lysophospholipase L1 (2-acylglycerophosphoglycerol, n-C16:0) (periplasm) (rxn08813_c0), EC 3.1.1.5
   H2O + 1-Acyl-sn-glycero-3-phosphoglycerol hexadecanoyl <-> H+ + Palmitate + Glycerophosphoglycerol  (cytosol)
   Genes: bin62.fa_assembly.RAST.CDS.1282

36. Lysophospholipase L2 (2-acylglycerophosphoglycerol, n-C16:0) (rxn08848_c0), EC 3.1.1.5
   H2O + 2-Acyl-sn-glycero-3-phosphoglycerol hexadecanoyl <-> H+ + Palmitate + Glycerophosphoglycerol  (cytosol)
   Genes: bin62.fa_assembly.RAST.CDS.1282

37. Lysophospholipase L1 (2-acylglycerophosphoglycerol, n-C16:1) (periplasm) (rxn08814_c0), EC 3.1.1.5
   H2O + 1-Acyl-sn-glycero-3-phosphoglycerol hexadec-9-enoyl <-> H+ + Glycerophosphoglycerol + hexadecenoate  (cytosol)
   Genes: bin62.fa_assembly.RAST.CDS.1282

38. Lysophospholipase L2 (2-acylglycerophosphoglycerol, n-C12:0) (rxn08845_c0), EC 3.1.1.5
   H2O + 2-Acyl-sn-glycero-3-phosphoglycerol dodecanoyl <-> H+ + ddca + Glycerophosphoglycerol  (cytosol)
   Genes: bin62.fa_assembly.RAST.CDS.1282

39. Lysophospholipase L1 (2-acylglycerophosphoglycerol, n-C12:0) (periplasm) (rxn08810_c0), EC 3.1.1.5
   H2O + 1-Acyl-sn-glycero-3-phosphoglycerol dodecanoyl <-> H+ + ddca + Glycerophosphoglycerol  (cytosol)
   Genes: bin62.fa_assembly.RAST.CDS.1282

40. Lysophospholipase L1 (2-acylglycerophosphoglycerol, n-C18:0) (periplasm) (rxn08815_c0), EC 3.1.1.5
   H2O + 1-Acyl-sn-glycero-3-phosphoglycerol octadecanoyl <-> H+ + ocdca + Glycerophosphoglycerol  (cytosol)
   Genes: bin62.fa_assembly.RAST.CDS.1282

41. Lysophospholipase L2 (2-acylglycerophosphoglycerol, n-C18:0) (rxn08850_c0), EC 3.1.1.5
   H2O + 2-Acyl-sn-glycero-3-phosphoglycerol octadecanoyl <-> H+ + ocdca + Glycerophosphoglycerol  (cytosol)
   Genes: bin62.fa_assembly.RAST.CDS.1282

42. Lysophospholipase L1 (2-acylglycerophosphoglycerol, n-C14:1) (periplasm) (rxn08812_c0), EC 3.1.1.5
   H2O + 1-Acyl-sn-glycero-3-phosphoglycerol tetradec-7-enoyl <-> H+ + Glycerophosphoglycerol + tetradecenoate  (cytosol)
   Genes: bin62.fa_assembly.RAST.CDS.1282

43. Lysophospholipase L2 (2-acylglycerophosphoglycerol, n-C14:0) (rxn08846_c0), EC 3.1.1.5
   H2O + 2-Acyl-sn-glycero-3-phosphoglycerol tetradecanoyl <-> H+ + Glycerophosphoglycerol + Myristic acid  (cytosol)
   Genes: bin62.fa_assembly.RAST.CDS.1282

44. Lysophospholipase L2 (2-acylglycerophosphoglycerol, n-C18:1) (rxn08851_c0), EC 3.1.1.5
   H2O + 2-Acyl-sn-glycero-3-phosphoglycerol octadec-11-enoyl <-> H+ + Glycerophosphoglycerol + octadecenoate  (cytosol)
   Genes: bin62.fa_assembly.RAST.CDS.1282

45. Lysophospholipase L1 (2-acylglycerophosphoglycerol, n-C14:0) (periplasm) (rxn08811_c0), EC 3.1.1.5
   H2O + 1-Acyl-sn-glycero-3-phosphoglycerol tetradecanoyl <-> H+ + Glycerophosphoglycerol + Myristic acid  (cytosol)
   Genes: bin62.fa_assembly.RAST.CDS.1282

46. Lysophospholipase L1 (2-acylglycerophosphoglycerol, n-C18:1) (periplasm) (rxn08816_c0), EC 3.1.1.5
   H2O + 1-Acyl-sn-glycero-3-phosphoglycerol octadec-11-enoyl <-> H+ + Glycerophosphoglycerol + octadecenoate  (cytosol)
   Genes: bin62.fa_assembly.RAST.CDS.1282

47. Lysophospholipase L2 (2-acylglycerophosphoglycerol, n-C16:1) (rxn08849_c0), EC 3.1.1.5
   H2O + 2-Acyl-sn-glycero-3-phosphoglycerol hexadec-9-enoyl <-> H+ + Glycerophosphoglycerol + hexadecenoate  (cytosol)
   Genes: bin62.fa_assembly.RAST.CDS.1282

48. Lysophospholipase L2 (2-acylglycerophosphoethanolamine, n-C16:1) (rxn08842_c0), EC 3.1.1.5
   H2O + 2-Acyl-sn-glycero-3-phosphoethanolamine hexadec-9-enoyl <-> H+ + Glycerophosphoethanolamine + hexadecenoate  (cytosol)
   Genes: bin62.fa_assembly.RAST.CDS.1282

49. Lysophospholipase L1 (2-acylglycerophosphoethanolamine, n-C14:1) (periplasm) (rxn08805_c0), EC 3.1.1.5
   H2O + 1-Acyl-sn-glycero-3-phosphoethanolamine tetradec-7-enoyl <-> H+ + Glycerophosphoethanolamine + tetradecenoate  (cytosol)
   Genes: bin62.fa_assembly.RAST.CDS.1282

50. 1-tetradec-7-enoyl-sn-glycerol 3-phosphate O-acyltransferase (n-C14:1) (rxn08085_c0), EC 2.3.1.51
   H+ + Tetradecenoyl-ACP + 1-tetradec-7-enoyl-sn-glycerol 3-phosphate -> ACP + 1,2-ditetradec-7-enoyl-sn-glycerol 3-phosphate  (cytosol)
   Genes: bin62.fa_assembly.RAST.CDS.1567

51. CDP-diacylglycerol synthetase (n-C14:1) (rxn08308_c0), EC 2.7.7.41
   CTP + 1,2-ditetradec-7-enoyl-sn-glycerol 3-phosphate -> PPi + H+ + CDP-1,2-ditetradec-7-enoylglycerol  (cytosol)
   Genes: bin62.fa_assembly.RAST.CDS.1941_mRNA and bin62.fa_assembly.RAST.CDS.1941

52. 1-tetradecanoyl-sn-glycerol 3-phosphate O-acyltransferase (n-C14:0) (rxn08084_c0), EC 2.3.1.51
   H+ + Myristoyl-ACP + 1-tetradecanoyl-sn-glycerol 3-phosphate -> ACP + 1,2-ditetradecanoyl-sn-glycerol 3-phosphate  (cytosol)
   Genes: bin62.fa_assembly.RAST.CDS.1567

53. CDP-diacylglycerol synthetase (n-C14:0) (rxn08307_c0), EC 2.7.7.41
   CTP + 1,2-ditetradecanoyl-sn-glycerol 3-phosphate -> PPi + H+ + CDP-1,2-ditetradecanoylglycerol  (cytosol)
   Genes: bin62.fa_assembly.RAST.CDS.1941_mRNA and bin62.fa_assembly.RAST.CDS.1941

54. Lysophospholipase L2 (2-acylglycerophosphoglycerol, n-C14:1) (rxn08847_c0), EC 3.1.1.5
   H2O + 2-Acyl-sn-glycero-3-phosphoglycerol tetradec-7-enoyl -> H+ + Glycerophosphoglycerol + tetradecenoate  (cytosol)
   Genes: bin62.fa_assembly.RAST.CDS.1282

55. 1-octadec-7-enoyl-sn-glycerol 3-phosphate O-acyltransferase (n-C18:1) (rxn08089_c0), EC 2.3.1.51
   H+ + Octadecenoyl-ACP + 1-octadec-11-enoyl-sn-glycerol 3-phosphate -> ACP + 1,2-dioctadec-11-enoyl-sn-glycerol 3-phosphate  (cytosol)
   Genes: bin62.fa_assembly.RAST.CDS.1567

56. CDP-diacylglycerol synthetase (n-C18:1) (rxn08312_c0), EC 2.7.7.41
   CTP + 1,2-dioctadec-11-enoyl-sn-glycerol 3-phosphate -> PPi + H+ + CDP-1,2-dioctadec-11-enoylglycerol  (cytosol)
   Genes: bin62.fa_assembly.RAST.CDS.1941_mRNA and bin62.fa_assembly.RAST.CDS.1941

57. Lysophospholipase L2 (2-acylglycerophosphoethanolamine, n-C14:1) (rxn08840_c0), EC 3.1.1.5
   H2O + 2-Acyl-sn-glycero-3-phosphoethanolamine tetradec-7-enoyl -> H+ + Glycerophosphoethanolamine + tetradecenoate  (cytosol)
   Genes: bin62.fa_assembly.RAST.CDS.1282

58. 1-hexadec-7-enoyl-sn-glycerol 3-phosphate O-acyltransferase (n-C16:1) (rxn08087_c0), EC 2.3.1.51
   H+ + Hexadecenoyl-ACP + 1-hexadec-9-enoyl-sn-glycerol 3-phosphate -> ACP + 1,2-dihexadec-9-enoyl-sn-glycerol 3-phosphate  (cytosol)
   Genes: bin62.fa_assembly.RAST.CDS.1567

59. CDP-diacylglycerol synthetase (n-C16:1) (rxn08310_c0), EC 2.7.7.41
   CTP + 1,2-dihexadec-9-enoyl-sn-glycerol 3-phosphate -> PPi + H+ + CDP-1,2-dihexadec-9-enoylglycerol  (cytosol)
   Genes: bin62.fa_assembly.RAST.CDS.1941_mRNA and bin62.fa_assembly.RAST.CDS.1941

60. Lysophospholipase L1 (2-acylglycerophosphoethanolamine, n-C18:0) (periplasm) (rxn08808_c0), EC 3.1.1.5
   H2O + H+ + L-2-Lysophosphatidylethanolamine -> Glycerophosphoethanolamine + ocdca  (cytosol)
   Genes: bin62.fa_assembly.RAST.CDS.1282

61. Lysophospholipase L2 (2-acylglycerophosphotidate, n-C14:1) (rxn08819_c0), EC 3.1.1.5
   H2O + 2-tetradec-7-enoyl-sn-glycerol 3-phosphate -> 2 H+ + Glycerol-3-phosphate + tetradecenoate  (cytosol)
   Genes: bin62.fa_assembly.RAST.CDS.1282

62. CDP-diacylglycerol synthetase (n-C18:0) (rxn08311_c0), EC 2.7.7.41
   CTP + 1,2-dioctadecanoyl-sn-glycerol 3-phosphate -> PPi + H+ + CDP-1,2-dioctadecanoylglycerol  (cytosol)
   Genes: bin62.fa_assembly.RAST.CDS.1941_mRNA and bin62.fa_assembly.RAST.CDS.1941

63. Phosphatidylserine syntase (n-C18:0) (rxn09210_c0), EC 2.7.8.8
   L-Serine + CDP-1,2-dioctadecanoylglycerol -> CMP + 2 H+ + phosphatidylserine dioctadecanoyl  (cytosol)

64. Phosphatidylserine decarboxylase (n-C18:0) (rxn09202_c0), EC 4.1.1.65
   phosphatidylserine dioctadecanoyl + 2 H+ -> CO2 + phosphatidylethanolamine dioctadecanoyl  (cytosol)

65. 1-octadecanoyl-sn-glycerol 3-phosphate O-acyltransferase (n-C18:0) (rxn08088_c0), EC 2.3.1.51
   2 H+ + Octadecanoyl-ACP + 1-octadecanoyl-sn-glycerol 3-phosphate -> ACP + 1,2-dioctadecanoyl-sn-glycerol 3-phosphate  (cytosol)
   Genes: bin62.fa_assembly.RAST.CDS.1567

66. Phospholipase A2 (phosphatidate, n-C18:0) (periplasm) (rxn09149_c0), EC 3.1.1.4
   H2O + 1,2-dioctadecanoyl-sn-glycerol 3-phosphate -> 2 H+ + ocdca + 1-octadecanoyl-sn-glycerol 3-phosphate  (cytosol)